One carbon pool by folate in Limosilactobacillus fermentum
Subsystem of Lactobacillus fermentum strain 279 (Tjmoutinho/Lactobacillus), a genome-scale metabolic model of Limosilactobacillus fermentum. It holds 9 reactions and 6 genes.
The model file names no subsystems; reactions are grouped by the subsystem or pathway that their identifiers have in BiGG, VMH, KEGG or MetaCyc, so a group may be only a fragment of its pathway.

1. 5,10-methylenetetrahydrofolate:NADP+ oxidoreductase (rxn00907_c), EC 1.5.1.5
   NADP + 5-10-Methylenetetrahydrofolate ⇌ NADPH + 5-10-Methenyltetrahydrofolate  (cytosol)
   Genes: 1613_._165_._peg_._461 and 1613_._165_._peg_._461

2. 5,10-Methenyltetrahydrofolate 5-hydrolase(decyclizing) (rxn01211_c), EC 3.5.4.9
   H2O + 5-10-Methenyltetrahydrofolate ⇌ H+ + 10-Formyltetrahydrofolate  (cytosol)
   Genes: 1613_._165_._peg_._702 or (1613_._165_._peg_._461 and 1613_._165_._peg_._461)

3. Formate:tetrahydrofolate ligase (ADP-forming) (rxn00690_c), EC 6.3.4.3
   ATP + Formate + Tetrahydrofolate ⇌ ADP + Phosphate + 10-Formyltetrahydrofolate  (cytosol)
   Genes: 1613_._165_._peg_._702

4. rxn03005 (rxn03005_c), EC 2.1.2.2
   2 H+ + Tetrahydrofolate + N-Formyl-GAR ⇌ H2O + 5-10-Methenyltetrahydrofolate + GAR  (cytosol)
   Genes: 1613_._165_._peg_._717

5. S-Aminomethyldihydrolipoylprotein:(6S)-tetrahydrofolate aminomethyltransferase (ammonia-forming) (rxn01652_c), EC 2.1.2.10
   H2O + 5-10-Methenyltetrahydrofolate ⇌ H+ + 5-Formyltetrahydrofolate  (cytosol)
   Genes: 1613_._165_._peg_._717

6. 5-Formyltetrahydrofolate:L-glutamate N-formiminotransferase (rxn02283_c), EC 2.1.2.5
   L-Glutamate + 5-Formyltetrahydrofolate ⇌ H+ + Tetrahydrofolate + N-Formyl-L-glutamate  (cytosol)
   Genes: 1613_._165_._peg_._449

7. 5,6,7,8-Tetrahydrofolate:NADP+ oxidoreductase (rxn00686_c), EC 1.5.1.3
   NADP + Tetrahydrofolate ⇌ NADPH + H+ + Dihydrofolate  (cytosol)
   Genes: 1613_._165_._peg_._1296

8. Dihydrofolate:NADP+ oxidoreductase (rxn01602_c), EC 1.5.1.3
   NADP + Dihydrofolate ⇌ NADPH + H+ + Folate  (cytosol)
   Genes: 1613_._165_._peg_._1296

9. 5-Formyltetrahydrofolate cyclo-ligase (ADP-forming) (rxn01653_c), EC 6.3.3.2
   ATP + 5-Formyltetrahydrofolate → ADP + Phosphate + 5-10-Methenyltetrahydrofolate  (cytosol)
   Genes: 1613_._165_._peg_._539